One subsystem of Generated by homology with MetaCyc database (JunGeng/Microbiota-D3), a genome-scale metabolic model of Bifidobacterium longum NCC2705: 9 reactions and 12 genes.

1. 2,3-bisphosphoglycerate-dependent phosphoglycerate mutase, EC 5.4.2.11
   2-phospho-D-glycerate ⇌ 3-phospho-D-glycerate  (system)
   Genes: NP_696806.1

2. phosphoglycerate kinase;3-phosphoglycerate kinase, EC 2.7.2.3
   ATP + 3-phospho-D-glycerate ⇌ ADP + 3-phospho-D-glyceroyl-phosphate  (system)
   Genes: NP_695890.1 or NP_695891.1

3. glyceraldehyde-3-phosphate dehydrogenase;NAD-dependent glyceraldehyde-3-phosphate dehydrogenase;NAD+-dependent glyceraldehyde-3-phosphate dehydrogenase;glyceraldehyde 3-phosphate dehydrogenase, EC 1.2.1.12
   D-glyceraldehyde 3-phosphate + NAD+ + phosphate ⇌ 3-phospho-D-glyceroyl-phosphate + NADH + H+  (system)
   Genes: NP_696527.1

4. glucokinase;alpha-D-glucopyranose 6-kinase;ATP:D-glucose 6-phosphotransferase;hexokinase, EC 2.7.1.1, 2.7.1.2
   ATP + D-Glucose → ADP + D-glucose-6-phosphate + H+  (system)
   Genes: NP_696504.1 or NP_696505.1 or NP_696841.1 or NP_696843.1

5. phosphohexose isomerase;phosphoglucose isomerase;glucose-6-phosphate isomerase;Glucose-6-phosphate isomerase;glucose 6-phosphate isomerase, EC 5.3.1.9
   D-glucose-6-phosphate ⇌ beta-D-fructofuranose 6-phosphate  (system)
   Genes: NP_695484.1

6. fructose-bisphosphate aldolase;fructose-1,6-bisphosphate aldolase;D-fructose-1,6-bisphosphate D-glyceraldehyde-3-phosphate-lyase (glycerone-phosphate-forming);fructose bisphosphate aldolase;D-fructose 1,6-bisphosphate aldolase, EC 4.1.2.13
   beta-D-fructose 1,6-bisphosphate ⇌ glycerone phosphate + D-glyceraldehyde 3-phosphate  (system)
   Genes: NP_695738.1

7. triose phosphate isomerase;D-glyceraldehyde-3-phosphate aldose-ketose-isomerase;triosephosphate isomerase;triose-phosphate isomerase, EC 5.3.1.1
   D-glyceraldehyde 3-phosphate ⇌ glycerone phosphate  (system)
   Genes: NP_695890.1 or NP_695891.1

8. enolase;phosphoglycerate enolase;phosphopyruvate hydratase, EC 4.2.1.11
   2-phospho-D-glycerate ⇌ phosphoenolpyruvate + H2O  (system)
   Genes: NP_696193.1

9. pyruvate kinase, EC 2.7.1.40
   ADP + phosphoenolpyruvate + H+ → ATP + pyruvate  (system)
   Genes: NP_696160.1

Genes: NP_696806.1, NP_696504.1, NP_696505.1, NP_696841.1, NP_696843.1, NP_696527.1, NP_695738.1, NP_696193.1, NP_695890.1, NP_695891.1, NP_695484.1, NP_696160.1

Subsystem: glycolysis III (from glucose)